One subsystem of 1496.3136.PATRIC.KEGGprot.bhi (csbl/cdifficile_diet_interactions), a genome-scale metabolic model of an organism or community that the file does not name: 8 reactions and 19 genes.
The model file names no subsystems; reactions are grouped by the subsystem or pathway that their identifiers have in BiGG, VMH, KEGG or MetaCyc, so a group may be only a fragment of its pathway.
The model names genes by KEGG entries, such as cdc:CD196_1581. These are probably homologs, not this organism's own genes.

1. Aminomethyltransferase, EC 1.4.4.2, 1.8.1.4, 2.1.2.10
   Tetrahydrofolate + NAD + Glycine <=> NADH + CO2 + NH3 + 5-10-Methylenetetrahydrofolate  (cytosol)
   Genes: cdc:CD196_1581 or cdf:CD630_07290 or cdf:CD630_16570 or cdc:CD196_0040 or dsl:Dacsa_3563 or cdc:CD196_0669

2. (R)-Glycerate:NADP+ oxidoreductase, EC 1.1.1.60
   NADP + Glycerate <=> Tartronate semialdehyde + NADPH + H+  (cytosol)
   Genes: cdc:CD196_2655

3. 2-Hydroxy-3-Oxopropionate Reductase, EC 1.1.1.60
   NAD + Glycerate <=> NADH + H+ + Tartronate semialdehyde  (cytosol)
   Genes: cdc:CD196_2655

4. Nad+ Oxidoreductase, EC 1.17.1.9, 1.2.1.2
   NAD + Formate => NADH + CO2  (cytosol)
   Genes: tos:Theos_1375 or soh:D1869_01445 or laqu:R2C4_16760 or colw:A3Q33_18170 or pab:PAB2442

5. Phosphoglycolate Phosphatase, Glyoxysomal, EC 3.1.3.18
   2-Phosphoglycolate + H2O => Phosphate + Glycolate  (cytosol)
   Genes: cdc:CD196_2412 or cdc:CD196_3397

6. (S)-2-Hydroxy-Acid Oxidase, EC 1.1.3.15
   Glycolate + O2 => H2O2 + Glyoxalate  (cytosol)
   Genes: bts:Btus_1991 or cdf:CD630_11730 or drt:Dret_2012

7. 2-Keto-4-Hydroxyglutaric Aldolase, EC 4.1.3.16, 4.1.3.42
   4-Hydroxy-2-oxoglutarate <=> Pyruvate + Glyoxalate  (cytosol)
   Genes: cdc:CD196_3441

8. CAT, EC 1.11.1.21, 1.11.1.6
   2 H2O2 => 2 H2O + O2  (cytosol)
   Genes: rsa:RSal33209_0845

Genes: bts:Btus_1991, cdf:CD630_11730, drt:Dret_2012, cdc:CD196_1581, cdf:CD630_07290, cdf:CD630_16570, cdc:CD196_0040, dsl:Dacsa_3563, cdc:CD196_0669, cdc:CD196_2655, tos:Theos_1375, soh:D1869_01445, laqu:R2C4_16760, colw:A3Q33_18170, pab:PAB2442, cdc:CD196_2412, cdc:CD196_3397, rsa:RSal33209_0845, cdc:CD196_3441

Subsystem: Glyoxylate and dicarboxylate metabolism